Heme synthesis in Salmonella enterica subsp enterica serovar Enteritidis str CDC 2010K 0968
Subsystem of AGORA2 Salmonella enterica subsp enterica serovar Enteritidis str CDC 2010K 0968, a genome-scale metabolic model of Salmonella enterica subsp enterica serovar Enteritidis str CDC 2010K 0968, version 2.01. It holds 9 reactions and 8 genes.

reaction | equation | compartment | EC | gene rule | PMID
FCLTc: Ferrochelatase, Cytosol | Fe2+ + Protoporphyrin → 2 H+ + Protoheme | cytosol | - | SEEE0968_RS18210 | -
HEMEOS: Heme O synthase | Farnesyl diphosphate + H2O + Protoheme → Heme O + Diphosphate | cytosol | 2.5.1.- | SEEE0968_RS18455 | -
G1SAT: glutamate-1-semialdehyde aminotransferase | L-Glutamate 1-semialdehyde ⇌ 5-Amino-4-oxopentanoate | cytosol | 5.4.3.8 | SEEE0968_RS19570 | -
PPBNGS: Porphobilinogen Synthase | 2 5-Amino-4-oxopentanoate → 2 H2O + H+ + Porphobilinogen | cytosol | 4.2.1.24 | SEEE0968_RS18795 | -
HMBS: Hydroxymethylbilane Synthase | H2O + 4 Porphobilinogen → Hydroxymethylbilane + 4 Ammonium | cytosol | 2.5.1.61, 4.3.1.8 | SEEE0968_RS01210 | -
UPP3S: Uroporphyrinogen-Iii Synthase | Hydroxymethylbilane → H2O + Uroporphyrinogen III | cytosol | 4.2.1.75 | SEEE0968_RS01215 | -
UPPDC1: Uroporphyrinogen Decarboxylase (Uroporphyrinogen Iii) | 4 H+ + Uroporphyrinogen III → 4 CO2 + Coproporphyrinogen III | cytosol | 4.1.1.37 | SEEE0968_RS00065 | -
CPPPGO: Coproporphyrinogen Oxidase (O2 Required) | Coproporphyrinogen III + 2 H+ + O2 → 2 CO2 + 2 H2O + Protoporphyrinogen IX | cytosol | 1.3.3.3 | SEEE0968_RS08215 | -
UPPDC2b: uroporphyrinogen decarboxylase (uroporphyrinogen I) | UroporphyrinogenI + 4 H+ → 4 CO2 + Coproporphyrinogen I | cytosol | 4.1.1.37 | SEEE0968_RS00065 | -